One subsystem of AGORA2 Salmonella enterica subsp enterica serovar Agona str 27 O 98, a genome-scale metabolic model of Salmonella enterica subsp enterica serovar Agona str 27 O 98, version 2.01: 17 reactions and 21 genes.

1. 1-Phosphatidyl-1D-Myo-Inositol-3, 4-Bisphosphate 4-Phosphohydrolase, EC 3.1.3.66
   H2O + 1-phosphatidyl-1D-myo-inositol 3,4-bisphosphate(5-) → 1-phosphatidyl-1D-myo-inositol 3-phosphate(3-) + phosphate  (cytosol)
   Genes: SA27_RS25510

2. Phosphatidylinositol-3, 4, 5-Trisphosphate 3-Phosphatase, EC 3.1.3.67
   H2O + 1-phosphatidyl-1D-myo-inositol 3,4-bisphosphate(5-) → 1-phosphatidyl-1D-myo-inositol 4-phosphate(3-) + phosphate  (cytosol)
   Genes: WP_000106854.1

3. ATP:1-phosphatidyl-1D-myo-inositol-4-phosphate 5-phosphotransferase
   ATP + 1-phosphatidyl-1D-myo-inositol 4-phosphate(3-) ⇌ ADP + H+ + phosphatidylinositol 4,5-bisphosphate  (cytosol)
   Genes: WP_000983569.1 or WP_000818621.1

4. Phosphatidylinositol-3,4,5-trisphosphate 3-phosphohydrolase
   H2O + 1-phosphatidyl-1D-myo-inositol 3,4,5-trisphosphate(7-) ⇌ phosphatidylinositol 4,5-bisphosphate + phosphate  (cytosol)
   Genes: WP_000948795.1

5. Inositol-1, 3-Bisphosphate 3-Phosphatase, EC 3.1.3.64
   H2O + 1D-myo-Inositol 1,3-bisphosphate → 1D-myo-inositol 1-phosphate(2-) + phosphate  (cytosol)
   Genes: WP_000106854.1

6. Myo-Inositol 1-Phosphatase, EC 3.1.3.25
   H2O + 1D-myo-inositol 1-phosphate(2-) → myo-inositol + phosphate  (cytosol)
   Genes: SA27_RS21475

7. inositol 2 dehydrogenase, EC 1.1.1.18
   myo-inositol + NAD+ → 2-Inosose + H+ + NADH  (cytosol)
   Genes: WP_000172704.1 or WP_000736098.1

8. 2-Inosose dehydratase, EC 4.2.1.44
   2-Inosose → D-2,3-Diketo 4-deoxy-epi-inositol + H2O  (cytosol)
   Genes: SA27_RS25615

9. D-2,3-Diketo 4-deoxy-epi-inositol dehydratase, EC 3.7.1
   D-2,3-Diketo 4-deoxy-epi-inositol + H2O → 2-deoxy-5-keto-D-gluconic acid + H+  (cytosol)
   Genes: SA27_RS25645

10. 5-deoxy-glucuronate isomerase (EC 5.3.1.-), EC 5.3.1.30
   5-Deoxy glucuronic acid ⇌ 2-deoxy-5-keto-D-gluconic acid  (cytosol)
   Genes: SA27_RS25600 or WP_000002010.1

11. 2-Deoxy-5-Keto-D-gluconate kinase, EC 2.7.1.92
   ATP + 2-deoxy-5-keto-D-gluconic acid → ADP + 6-phosphonato-5-dehydro-2-deoxy-D-gluconate(3-) + H+  (cytosol)
   Genes: SA27_RS25640 and (WP_000002010.1 or SA27_RS25600)

12. D-2,3-Dikety 4-deoxy-epi-inisitol dehydratase, EC 3.7.1.22
   D-2,3-Diketo 4-deoxy-epi-inositol + H2O → 5-Deoxy glucuronic acid + H+  (cytosol)
   Genes: SA27_RS25645 or (WP_001098923.1 or SA27_RS16650)

13. Inositol-1, 4, 5-Trisphosphate 3-Kinase
   ATP + 1D-myo-inositol 1,4,5-trisphosphate(6-) → ADP + H+ + 1D-myo-inositol 1,3,4,5-tetrakisphosphate(8-)  (cytosol)
   Genes: SA27_RS14945 or WP_000561696.1

14. Inositol-3, 4-Bisphosphate 4-Phosphatase, EC 3.1.3.66
   H2O + 1D-myo-Inositol 3,4-bisphosphate → 1D-myo-inositol 3-phosphate(2-) + phosphate  (cytosol)
   Genes: SA27_RS25510

15. Myo-Inositol 3-Phosphatase, EC 3.1.3.25
   H2O + 1D-myo-inositol 3-phosphate(2-) → myo-inositol + phosphate  (cytosol)
   Genes: SA27_RS21475

16. Myo-Inositol 4-Phosphatase, EC 3.1.3.25
   H2O + 1D-myo-inositol 4-phosphate(2-) → myo-inositol + phosphate  (cytosol)
   Genes: SA27_RS21475

17. myo-Inositol-hexakisphosphate 6-phosphohydrolase
   H2O + myo-inositol hexakisphosphate(12-) ⇌ myo-inositol 1,3,4,5,6-pentakisphosphate(10-) + phosphate  (cytosol)
   Genes: SA27_RS22160 or SA27_RS29430 or WP_001132983.1 or SA27_RS26530

Subsystem: Inositol phosphate metabolism